Organism: Escherichia coli
Category: Metabolic

Summary
Phospholipids are membrane components in E. coli. The major phospholipids of E. coli are phosphatidylethanolamine, phosphatidylglycerol and cardiolipin. All phospholipids contain sn-glycerol-3-phosphate esterified with fatty acids at the sn-1 and sn-2 positions. The reaction starts from a glycerone phosphate (dihydroxyacetone phosphate) produced in glycolysis. The glycerone phosphate is transformed to a sn-glycerol 3-phosphate (glycerol 3 phosphate) by NADPH driven glycerol-3-phosphate dehydrogenase. Sn-glycerol 3-phosphate is transformed to a 1-acyl-sn-glycerol 3-phosphate(1-oleyl-2-lyso-phosphatidate , 1-palmitoylglycerol 3-phosphate , 1-stearoyl-sn-glycerol 3-phosphate). This can be achieve by a sn-glycerol-3-phosphate 1-0-acyltransferase that interacts either with a long-chain acyl-CoA or with an acyl-[acp]. The 1-acyl-sn-glycerol 3-phosphate is transformed into a 1,2-diacyl-sn-glycerol 3-phosphate through a 1-acylglycerol-3-phosphate O-acyltransferase. This compound is then converted into a CPD-diacylglycerol through a CTP (phosphatidate cytididyltransferase. CPD-diacylglycerol can be transformed either to a L-1-phosphatidylserine or a L-1-phosphatidylglycerol-phosphate through a phosphatidylserine synthase or a phosphatidylglycerophosphate synthase respectively. The L-1-phosphatidylserine transforms into L-1-phosphatidylethanolamine through a phosphatidylserine decarboxylase, o the other hand L-1-phosphatidylglycerol-phosphate gets transformed into a L-1-phosphatidyl-glycerol through a phosphatidylglycerophosphatase. These 2 products combines produce a cardiolipin and a ethanolamine. The L-1 phosphatidyl-glycerol can also interact with cardiolipin synthase resulting in a glycerol and a cardiolipin.

References
PMID 26443744

Pathway: Phospholipid Biosynthesis CL(10:0/23:1(11Z)/10:0/23:1(11Z)) (PW757415)